PWY-8440 in an organism or community that the file does not name
Subsystem of Andres (Talon-Jost/SynCom), a genome-scale metabolic model of an organism or community that the file does not name. It holds 16 reactions and 11 genes.

reaction | equation | compartment | EC | gene rule | PMID
Adenosine:phosphate alpha-D-ribosyltransferase | Phosphate + Adenosine <-> Adenine + Ribose 1-phosphate | cytosol | 2.4.2.1 | gnl_DSMZ_unitig_0_quiver_consensus_6061072_6060356 | -
Deoxyadenosine:orthophosphate ribosyltransferase | Phosphate + Deoxyadenosine <-> Adenine + deoxyribose-1-phosphate | cytosol | 2.4.2.1 | gnl_DSMZ_unitig_0_quiver_consensus_6061072_6060356 | -
Deoxyguanosine:orthophosphate ribosyltransferase | Phosphate + Deoxyguanosine <-> Guanine + deoxyribose-1-phosphate | cytosol | 2.4.2.1 | gnl_DSMZ_unitig_0_quiver_consensus_6061072_6060356 | -
guanosine:phosphate alpha-D-ribosyltransferase | Phosphate + Guanosine <-> Ribose 1-phosphate + Guanine | cytosol | 2.4.2.1 | gnl_DSMZ_unitig_0_quiver_consensus_6061072_6060356 | -
inosine:phosphate alpha-D-ribosyltransferase | Phosphate + Inosine <-> Ribose 1-phosphate + HYXN | cytosol | 2.4.2.1 | gnl_DSMZ_unitig_0_quiver_consensus_6061072_6060356 | -
Deoxyinosine:orthophosphate ribosyltransferase | Phosphate + Deoxyinosine <-> HYXN + deoxyribose-1-phosphate | cytosol | 2.4.2.1 | gnl_DSMZ_unitig_0_quiver_consensus_6061072_6060356 | -
deoxyuridine:orthophosphate 2-deoxy-D-ribosyltransferase | Phosphate + Deoxyuridine <-> Uracil + deoxyribose-1-phosphate | cytosol | 2.4.2.1 | gnl_DSMZ_unitig_0_quiver_consensus_6061072_6060356 | -
purine-nucleoside:phosphate ribosyltransferase | Phosphate + Nebularine <-> Ribose 1-phosphate + Purine | cytosol | 2.4.2.1 | gnl_DSMZ_unitig_0_quiver_consensus_6061072_6060356 | -
1,2-Ethanediol:NAD+ oxidoreductase | NAD + 1,2-Ethanediol <-> H+ + NADH + Glycolaldehyde | cytosol | 1.1.1.77 | gnl_DSMZ_unitig_0_quiver_consensus_1269970_1268834 or gnl_DSMZ_unitig_0_quiver_consensus_1581801_1582934 or gnl_DSMZ_unitig_0_quiver_consensus_2678737_2679861 or gnl_DSMZ_unitig_0_quiver_consensus_3471936_3473072 or gnl_DSMZ_unitig_0_quiver_consensus_6373296_6372193 | -
Propane-1,2-diol:NAD+ oxidoreductase | NAD + 1,2-Propanediol <-> H+ + NADH + L-Lactaldehyde | cytosol | 1.1.1.77 | gnl_DSMZ_unitig_0_quiver_consensus_1269970_1268834 or gnl_DSMZ_unitig_0_quiver_consensus_1581801_1582934 or gnl_DSMZ_unitig_0_quiver_consensus_2678737_2679861 or gnl_DSMZ_unitig_0_quiver_consensus_3471936_3473072 or gnl_DSMZ_unitig_0_quiver_consensus_6373296_6372193 | -
L-Fuculose-1-phosphate lactaldehyde-lyase | L-Fuculose1-phosphate <-> Glycerone-phosphate + L-Lactaldehyde | cytosol | 4.1.2.17 | gnl_DSMZ_unitig_0_quiver_consensus_1101855_1102487 or gnl_DSMZ_unitig_0_quiver_consensus_1563371_1564180 or gnl_DSMZ_unitig_0_quiver_consensus_1579769_1578990 or gnl_DSMZ_unitig_0_quiver_consensus_2856930_2857565 or gnl_DSMZ_unitig_0_quiver_consensus_4776953_4776204 | -
(S)-Propane-1,2-diol:NAD+ oxidoreductase | NAD + (2S)-propane-1,2-diol <-> H+ + NADH + L-Lactaldehyde | cytosol | 1.1.1.77 | gnl_DSMZ_unitig_0_quiver_consensus_1269970_1268834 or gnl_DSMZ_unitig_0_quiver_consensus_1581801_1582934 or gnl_DSMZ_unitig_0_quiver_consensus_2678737_2679861 or gnl_DSMZ_unitig_0_quiver_consensus_3471936_3473072 or gnl_DSMZ_unitig_0_quiver_consensus_6373296_6372193 | -
N-Ribosylnicotinamide:orthophosphate ribosyltransferase | Phosphate + N-Ribosylnicotinamide -> H+ + Ribose 1-phosphate + Nicotinamide | cytosol | 2.4.2.1 | gnl_DSMZ_unitig_0_quiver_consensus_6061072_6060356 | -
Nicotinate D-ribonucleoside:orthophosphate ribosyltransferase | Phosphate + Nicotinate D-ribonucleoside -> H+ + Ribose 1-phosphate + Niacin | cytosol | 2.4.2.1 | gnl_DSMZ_unitig_0_quiver_consensus_6061072_6060356 | -
Xanthosine:orthophosphate ribosyltransferase | Phosphate + Xanthosine -> Ribose 1-phosphate + XAN | cytosol | 2.4.2.1 | gnl_DSMZ_unitig_0_quiver_consensus_6061072_6060356 | -
(R)-Propane-1,2-diol:NAD+ oxidoreductase | NAD + (R)-1,2-Propanediol <-> H+ + NADH + D-Lactaldehyde | cytosol | 1.1.1.77 | gnl_DSMZ_unitig_0_quiver_consensus_1269970_1268834 or gnl_DSMZ_unitig_0_quiver_consensus_1581801_1582934 or gnl_DSMZ_unitig_0_quiver_consensus_2678737_2679861 or gnl_DSMZ_unitig_0_quiver_consensus_3471936_3473072 or gnl_DSMZ_unitig_0_quiver_consensus_6373296_6372193 | -